One subsystem of Path2Models BMID000000142350, a genome-scale metabolic model of Megamonas hypermegale ART12/1: 32 reactions and 22 genes.
The model assigns no subsystems; reactions are grouped by the KEGG pathway of their KEGG reaction, so a group may be only a fragment of its pathway. Arrows are two-way because the pipeline did not curate directions.

- H(+) + 2 S-adenosyl-L-homocysteine + dihydrosirohydrochlorin <-> 2 S-adenosyl-L-methionine + uroporphyrinogen III(8-) in the intracellular. S-adenosyl-L-methionine:uroporphyrin-III C-methyltransferase (EC 2.1.1.107), encoded by MHY_08790.
- 2 CO(2) + 2 5'-deoxyadenosine + protoporphyrinogen(2-) + 2 L-methionine zwitterion <-> 2 S-adenosyl-L-methionine + coproporphyrinogen III(4-) in the intracellular. coproporphyrinogen-III:S-adenosyl-L-methionine oxidoreductase(decarboxylating) (EC 1.3.99.22), encoded by MHY_08590 or MHY_26410.
- S-adenosyl-L-homocysteine + cobalt-precorrin 4 <-> S-adenosyl-L-methionine + cobalt-precorrin 3 in the intracellular. R05809 (EC 2.1.1.131), encoded by MHY_21750.
- H(+) + S-adenosyl-L-homocysteine + cobalt-precorrin 5 <-> S-adenosyl-L-methionine + cobalt-precorrin 4 in the intracellular. cobalt-precorrin-4 methyltransferase (EC 2.1.1.133), encoded by MHY_21780.
- 2 H(+) + precorrin-4(8-) + S-adenosyl-L-homocysteine <-> precorrin-3B(7-) + S-adenosyl-L-methionine in the intracellular. S-adenosyl-L-methionine:precorrin-3B C17-methyltransferase (EC 2.1.1.131), encoded by MHY_21750.
- H(+) + precorrin-5(8-) + S-adenosyl-L-homocysteine <-> precorrin-4(8-) + S-adenosyl-L-methionine in the intracellular. S-adenosyl-L-methionine:precorrin-4 C11 methyltransferase (EC 2.1.1.133), encoded by MHY_21780.
- 2 H(+) + S-adenosyl-L-homocysteine + cobalt-precorrin-6A <-> S-adenosyl-L-methionine + Cobalt-precorrin 5B in the intracellular. S-adenosyl-L-methionine:cobalt-precorrin-5B (C1)-methyltransferase (EC 2.1.1.195), encoded by MHY_21810.
- H(+) + acetaldehyde + Cobalt-precorrin 5B <-> 2 H(+) + H2O + cobalt-precorrin 5 in the intracellular. cobalt-precorrin 5A acylhydrolase (EC 3.7.1.12), encoded by MHY_21760.
- 2 H(+) + dioxygen + coproporphyrinogen III(4-) <-> 2 CO(2) + 2 H2O + protoporphyrinogen(2-) in the intracellular. Coproporphyrinogen:oxygen oxidoreductase(decarboxylating) (EC 1.3.3.3), encoded by MHY_08590 or MHY_26410.
- H(+) + O-phosphonato-L-threonine(2-) <-> CO(2) + (R)-1-ammoniopropan-2-yl phosphate(1-) in the intracellular. L-threonine-O-3-phosphate carboxy-lyase (EC 4.1.1.81), encoded by MHY_16020.
- H(+) + ADP + adenosylcobinamide phosphate(1-) + phosphate <-> (R)-1-ammoniopropan-2-yl phosphate(1-) + ATP + adenosylcobyrate in the intracellular. adenosylcobyric acid:(R)-1-aminopropan-2-yl phosphate ligase (EC 6.3.1.10), encoded by MHY_04210.
- H(+) + adenosylcobinamide + ADP + phosphate <-> (2R)-2-hydroxypropylammonium + ATP + adenosylcobyrate in the intracellular. adenosylcobyric acid:(R)-1-aminopropan-2-ol ligase (ADP-forming) (EC 6.3.1.10), encoded by MHY_04210.
- H2O + adenosylcobinamide <-> (2R)-2-hydroxypropylammonium + adenosylcobyrate in the intracellular. adenosylcobinamide amidohydrolase (EC 3.5.1.90), encoded by MHY_04210.
- H2O + uroporphyrinogen III(8-) <-> preuroporphyrinogen(8-) in the intracellular. Hydroxymethylbilane hydro-lyase(cyclizing) (EC 4.2.1.75), encoded by MHY_08790.
- H(+) + 2 H2O + porphobilinogen(1-) <-> 2 5-aminolevulinate in the intracellular. 5-aminolevulinate hydro-lyase (adding 5-aminolevulinate and cyclizing; porphobilinogen-forming) (EC 4.2.1.24), encoded by MHY_08760.
- 5-aminolevulinate <-> (S)-4-amino-5-oxopentanoic acid zwitterion in the intracellular. (S)-4-Amino-5-oxopentanoate 4,5-aminomutase (EC 5.4.3.8), encoded by MHY_01240.
- H(+) + NADPH + L-glutamyl-tRNA(Glu) <-> (S)-4-amino-5-oxopentanoic acid zwitterion + NADP(+) + tRNA(Glu) in the intracellular. L-glutamate-semialdehyde: NADP+ oxidoreductase(L-glutamyl-tRNA(Glu)-forming) (EC 1.2.1.70), encoded by MHY_08810.
- H(+) + cobalt-precorrin-6A + NADPH <-> NADP(+) + cobalt-dihydro-precorrin 6 in the intracellular. R05812 (EC 1.3.1.54), encoded by MHY_21740.
- H(+) + H(+) + precorrin-6A + NADPH <-> NADP(+) + precorrin-6B in the intracellular. precorrin-6Y:NADP+ oxidoreductase (EC 1.3.1.54), encoded by MHY_21740.
- ATP + L-glutamate + tRNA(Glu) <-> diphosphate(3-) + AMP + L-glutamyl-tRNA(Glu) in the intracellular. L-glutamate:tRNA(Glu) ligase (AMP-forming) (EC 6.1.1.17, 6.1.1.24), encoded by MHY_25040.
- H(+) + GTP + adenosylcobinamide phosphate(1-) <-> diphosphate(3-) + adenosylcobinamide-GDP in the intracellular. R05222 (EC 2.7.7.62), encoded by MHY_21160.
- H(+) + cobalt-sirohydrochlorin <-> Co(2+) + sirohydrochlorin in the intracellular. sirohydrochlorin cobalt-lyase (EC 4.99.1.3), encoded by MHY_04300.
- H(+) + precorrin-8X(7-) <-> hydrogenobyrinate in the intracellular. Precorrin 8X 11,12-methylmutase (EC 5.4.1.2), encoded by MHY_21730.
- 2 H2O + 2 ATP + 2 L-glutamine zwitterion + hydrogenobyrinate <-> 2 H(+) + 2 ADP + 2 L-glutamate + 2 phosphate + hydrogenobyrinate a,c-diamide in the intracellular. R05224 (EC 6.3.5.9), encoded by MHY_21720.
- 2 H(+) + 2 ADP + 2 L-glutamate + 2 phosphate + cob(II)yrinic acid a,c diamide(4-) <-> cob(II)yrinate(6-) + 2 H2O + 2 ATP + 2 L-glutamine zwitterion in the intracellular. cobyrinate:L-glutamine amido-ligase (ADP-forming) (EC 6.3.5.11), encoded by MHY_21720.
- cob(II)yrinate(6-) <-> cobalt-precorrin-8X in the intracellular. R05814 (EC 5.4.1.2), encoded by MHY_21730.
- H(+) + ATP + Cob(I)yrinate a,c diamide <-> adenosylcob(III)yrinate a,c-diamide + triphosphate(4-) in the intracellular. ATP:cob(I)yrinic acid-a,c-diamide Cobeta-adenosyltransferase (EC 2.5.1.17), encoded by MHY_04220 or MHY_27900.
- H(+) + cob(I)inamide + ATP <-> triphosphate(4-) + adenosylcobinamide in the intracellular. ATP:cobinamide Cobeta-adenosyltransferase (EC 2.5.1.17), encoded by MHY_04220 or MHY_27900.
- H(+) + ADP + adenosylcobinamide phosphate(1-) <-> ATP + adenosylcobinamide in the intracellular. R05221 (EC 2.7.1.156), encoded by MHY_21160.
- H(+) + GTP + adenosylcobinamide <-> H(+) + GDP(2-) + adenosylcobinamide phosphate(1-) in the intracellular. R06558 (EC 2.7.1.156), encoded by MHY_21160.
- H(+) + alpha-ribazole 5'-phosphate(2-) + nicotinate <-> 5,6-dimethylbenzimidazole + nicotinate beta-D-ribonucleotide in the intracellular. Nicotinate-nucleotide:dimethylbenzimidazole phospho-D-ribosyltransferase (EC 2.4.2.21), encoded by MHY_06270.
- H(+) + O-phosphonato-L-threonine(2-) + ADP <-> L-threonine zwitterion + ATP in the intracellular. ATP:L-threonine O-phosphotransferase (EC 2.7.1.177), encoded by MHY_16040.

Subsystem: Porphyrin and chlorophyll metabolism